AGORA 1.03 Enterobacter aerogenes KCTC 2190: Starch and sucrose metabolism
Organism: Enterobacter aerogenes KCTC 2190
25 reactions and 24 genes.

1. Amylomaltase (maltotriose), EC 2.4.1.25
   Maltose + maltotriose → D-glucose + Maltotetraose  (cytosol)
   Genes: g.55.peg.370

2. D Glucose 1 phosphate D glucose 1 phosphate 6 phosphotransferase
   2 D-Glucose 1-phosphate + H+ ⇌ Alpha-D-Glucose 1,6-bisphosphate + D-glucose  (cytosol)
   Genes: g.55.peg.817

3. beta-glucosidase (methyl-alpha-D-glucoside)
   H2O + alpha-Methyl-D-glucoside ⇌ D-glucose + methanol  (cytosol)
   Genes: g.55.peg.3128 or g.55.peg.2458 or g.55.peg.3781

4. beta-glucosidase
   H2O + beta-Methylglucoside ⇌ D-glucose + methanol  (cytosol)
   Genes: g.55.peg.3128 or g.55.peg.2458 or g.55.peg.3781

5. Amylomaltase (maltotetraose), EC 2.4.1.25
   Maltose + Maltotetraose → D-glucose + maltopentaose  (cytosol)
   Genes: g.55.peg.370

6. Amylomaltase (maltopentaose), EC 2.4.1.25
   Maltose + maltopentaose → D-glucose + Maltohexaose  (cytosol)
   Genes: g.55.peg.370

7. Amylomaltase (maltohexaose), EC 2.4.1.25
   Maltose + Maltohexaose → D-glucose + maltoheptaose  (cytosol)
   Genes: g.55.peg.370

8. Maltodextrin phosphorylase (maltoheptaose), EC 2.4.1.1
   maltoheptaose + phosphate ⇌ D-Glucose 1-phosphate + Maltohexaose  (cytosol)
   Genes: g.55.peg.65

9. 3 phospho D glyceroyl phosphate alpha D glucose 1 phosphate 6 phosphotransferase
   3-Phospho-D-glyceroyl phosphate + D-Glucose 1-phosphate → 3-Phospho-D-glycerate + Alpha-D-Glucose 1,6-bisphosphate  (cytosol)
   Genes: g.55.peg.731

10. Maltodextrin phosphorylase (maltopentaose), EC 2.4.1.1
   maltopentaose + phosphate ⇌ D-Glucose 1-phosphate + Maltotetraose  (cytosol)
   Genes: g.55.peg.65

11. Maltodextrin phosphorylase (maltohexaose), EC 2.4.1.1
   Maltohexaose + phosphate ⇌ D-Glucose 1-phosphate + maltopentaose  (cytosol)
   Genes: g.55.peg.65

12. 1,4-beta-D-Glucan glucohydrolase, EC 3.2.1.21, 3.2.1.74
   cellobiose + H2O → 2 D-glucose  (cytosol)
   Genes: g.55.peg.2458 or g.55.peg.3128 or g.55.peg.3781

13. 1,4-beta-D-Glucan glucohydrolase, reversible
   cellobiose + H2O ⇌ 2 beta D-glucose  (cytosol)
   Genes: (g.55.peg.2458 or g.55.peg.3128 or g.55.peg.3781) or g.55.peg.4640

14. beta-glucoside kinase, cellobiose kinase
   ATP + cellobiose → 6-Phospho-beta-D-glucosyl-(1,4)-D-glucose + ADP + H+  (cytosol)
   Genes: g.55.peg.2449

15. beta-fructofuranosidase, EC 3.2.1.26
   H2O + Sucrose 6-phosphate → D-Fructose + D-Glucose 6-phosphate  (cytosol)
   Genes: g.55.peg.3559 or g.55.peg.2259

16. alpha,alpha-trehalose-phosphate synthase (UDP-forming), EC 2.4.1.15
   D-Glucose 6-phosphate + UDPglucose → H+ + alpha,alpha-Trehalose 6-phosphate + UDP  (cytosol)
   Genes: g.55.peg.3291

17. trehalose-6-phosphate hydrolase, EC 3.2.1.122, 3.2.1.93
   H2O + alpha,alpha-Trehalose 6-phosphate → D-Glucose 6-phosphate + D-glucose  (cytosol)
   Genes: g.55.peg.1135

18. trehalose-phosphatase, EC 3.1.3.12
   H2O + alpha,alpha-Trehalose 6-phosphate → phosphate + Trehalose  (cytosol)
   Genes: g.55.peg.3802

19. Alpha, Alpha-Trehalase, EC 3.2.1.28
   H2O + Trehalose → 2 D-glucose  (cytosol)
   Genes: g.55.peg.3265 or g.55.peg.302

20. glycogen synthase (ADPGlc), EC 2.4.1.21
   ADP alpha-D-glucoside(2-) → ADP + Glycogen + H+  (cytosol)
   Genes: g.55.peg.5

21. glycogen phosphorylase
   Glycogen + phosphate → D-Glucose 1-phosphate  (cytosol)
   Genes: g.55.peg.65 or g.55.peg.496

22. Alpha-Glucosidase, EC 3.2.1.20
   H2O + Maltose → 2 D-glucose  (cytosol)
   Genes: g.55.peg.2192 or g.55.peg.1710

23. maltose-6-phosphate hydrolase
   H2O + Maltose 6-phosphate → D-Glucose 6-phosphate + D-glucose  (cytosol)
   Genes: g.55.peg.254 or g.55.peg.864

24. maltose O-acetyltransferase, EC 2.3.1.79
   Acetyl-CoA + Maltose ⇌ Acetyl-maltose + CoA  (cytosol)
   Genes: g.55.peg.1928

25. UDPglucose Pyrophosphohydrolase, EC 3.6.1.45, 3.6.1.8, 3.6.1.9
   H2O + UDPglucose → D-Glucose 1-phosphate + 2 H+ + UMP  (cytosol)
   Genes: g.55.peg.1061